AGORA2 Bacteroides sp 2 1 33B: genome-scale metabolic model of Bacteroides sp 2 1 33B (version 2.01)
AGORA2 reconstructs the metabolism of human-associated microbes: drafts from KBase/ModelSEED refined with the DEMETER pipeline (Heinken et al. 2023, PMID 36658342).

The model has 2165 reactions, 1848 metabolites and 786 genes. Metabolites by compartment: cytosol 994, extracellular space 427, periplasm 427.

Subsystems (reactions, genes):
- Transport, periplasmatic: 524, 0
- Exchange/demand reaction: 440, 102
- Glycerophospholipid metabolism: 183, 21
- Drug metabolism: 181, 6
- Fatty acid synthesis: 115, 14
- Nucleotide interconversion: 66, 35
- Cell wall biosynthesis: 41, 27
- Folate metabolism: 30, 29
- Lipopolysaccharide biosynthesis: 30, 14
- Vitamin B12 metabolism: 26, 21
- Valine, leucine, and isoleucine metabolism: 24, 17
- Glycolysis/gluconeogenesis: 23, 37
- Glycine, serine, alanine, and threonine metabolism: 22, 23
- Starch and sucrose metabolism: 21, 14
- Arginine and proline metabolism: 20, 19
- Peptide metabolism: 18, 6
- Pentose phosphate pathway: 18, 20
- Biotin metabolism: 17, 9
- Citric acid cycle: 17, 21
- Methionine and cysteine metabolism: 15, 20
- NAD metabolism: 15, 14
- Aminosugar metabolism: 14, 25
- Vitamin B2 metabolism: 14, 13
- Histidine metabolism: 14, 12
- Reactions with no subsystem: 14, 5
- Vitamin B6 metabolism: 13, 13
- Pyruvate metabolism: 13, 17
- Fructose and mannose metabolism: 13, 14
- Purine synthesis: 12, 12
- Phenylalanine metabolism: 12, 17
- Pyrimidine catabolism: 12, 9
- CoA synthesis: 11, 11
- Alanine and aspartate metabolism: 11, 20
- Ubiquinone and other terpenoid-quinone biosynthesis: 11, 12
- Pyrimidine synthesis: 11, 17
- Glutamate metabolism: 11, 14
- Purine catabolism: 10, 8
- Pentose and glucuronate interconversions: 10, 13
- Terpenoid backbone biosynthesis: 10, 7
- Lysine metabolism: 9, 10
- Thiamine metabolism: 9, 10
- Tryptophan metabolism: 9, 13
- Urea cycle: 6, 6
- Plant polysaccharide degradation: 6, 5
- Inositol phosphate metabolism: 5, 9
- Glyoxylate and dicarboxylate metabolism: 5, 6
- Propanoate metabolism: 5, 8
- Galactose metabolism: 4, 13
- Tyrosine metabolism: 4, 9
- Unassigned: 4, 5
- Fatty acid oxidation: 3, 7
- Bile acid metabolism: 3, 0
- Nucleotide salvage pathway: 3, 2
- ROS detoxification: 3, 7
- Butanoate metabolism: 2, 4
- Cholesterol metabolism: 2, 2
- Nucleotide sugar metabolism: 2, 3
- Tetrahydrobiopterin metabolism: 2, 2
- Oxidative phosphorylation: 2, 0
- Others: 2, 2
- Sulfur metabolism: 2, 3
- Aminobenzoate degradation: 1, 4
- Phosphonate and phosphinate metabolism: 1, 1
- Glutathione metabolism: 1, 6
- Beta-alanine metabolism: 1, 1
- Benzoate degradation: 1, 1
- Heparan sulfate degradation: 1, 2
- tRNA Charging: 1, 1
- Miscellaneous: 1, 1
- Squalene and cholesterol synthesis: 1, 1
- Aminophosphonate metabolism: 1, 1
- Lipoate metabolism: 1, 1

Biomass reaction biomass525: 0.0078094 acyl carrier protein + 0.092476 Peptidoglycan polymer (n subunits) + 0.50006 L-alanine + 0.0078094 S-Adenosyl-L-methionine + 0.28827 L-arginine + 0.23468 L-asparagine + 0.23468 L-aspartate + 40.1701 ATP + 0.0078094 calcium(2+) + 0.0078094 Chloride + 0.0078094 Coenzyme A + 0.0078094 Co2+ + 0.025039 core oligosaccharide lipid A + 0.12988 CTP + 0.0078094 Cu2+ + 0.08898 L-cysteine + 0.011747 dATP + 0.011747 dCTP + 0.011747 dGTP + DNA replication + 0.02504 dTDP-L-rhamnose + 0.011747 dTTP + 0.0078094 Flavin adenine dinucleotide oxidized + 0.0078094 Fe2+ + 0.0078094 Fe3+ + 0.25601 L-glutamine + 0.25601 L-glutamate + 0.5958 Glycine + 0.2091 GTP + 34.7965 Water + 0.092623 L-histidine + 0.28255 L-isoleucine + 0.0078094 potassium + 0.02504 KDO(2)-lipid IV(A) with laurate + 0.43866 L-leucine + 0.33355 L-lysine + 0.14934 L-methionine + 0.0078094 magnesium + 0.0078094 Mn2+ + 0.0078094 Nicotinamide adenine dinucleotide + 0.0078094 Nicotinamide adenine dinucleotide phosphate + 0.18056 L-phenylalanine + 0.21543 L-proline + Protein biosynthesis + 0.0078094 Pyridoxal 5-phosphate + 0.0078094 Riboflavin + RNA transcription + 0.2097 L-serine + 0.0078094 sulfate + 0.24665 L-threonine + 0.055157 L-tryptophan + 0.13425 L-tyrosine + 0.092476 Undecaprenyl diphosphate + 0.14027 UTP + 0.4116 L-valine + 0.0078094 Zinc => 0.092476 Peptidoglycan polymer (n-1 subunits) + 40 ADP + 0.0078094 apoprotein + Produced biomass + 40 proton + 39.9922 hydrogenphosphate + 0.6024 Diphosphate